One subsystem of AGORA2 Acinetobacter sp ATCC 27244, a genome-scale metabolic model of Acinetobacter sp ATCC 27244, version 2.01: 4 reactions and 3 genes.

1. Propanoate:CoA ligase (AMP-forming) irreversible
   ATP + H+ + Propionate -> Propinol adenylate + Diphosphate  (cytosol)
   Genes: HMPREF0023_RS11210

2. Propinol Adenylate:Coa Ligase (AMP-Forming) Ec:6.2.1.17 Ec:6.2.1.1
   Propinol adenylate + CoA <-> AMP + H+ + Propanoyl-CoA  (cytosol)
   Genes: HMPREF0023_RS11210

3. Isocitrate:NADP+ Oxidoreductase (Decarboxylating) Ec:1.1.1.42
   Isocitrate + NADP+ <-> oxalatosuccinate(3-) + H+ + NADPH  (cytosol)
   Genes: HMPREF0023_RS00710 or HMPREF0023_RS00695

4. Oxalosuccinate:NADP+ Oxidoreductase (Decarboxylating) Ec:1.1.1.42
   oxalatosuccinate(3-) + H+ -> 2-Oxoglutarate + CO2  (cytosol)
   Genes: HMPREF0023_RS00710 or HMPREF0023_RS00695

Subsystem: Unassigned